Porphyrin and chlorophyll metabolism in Cedecea davisae DSM 4568
Subsystem of 566551.12 (emmamglass/ProbioticsAndWomensHealth), a genome-scale metabolic model of Cedecea davisae DSM 4568. It holds 31 reactions and 39 genes.
The model file names no subsystems; reactions are grouped by the subsystem or pathway that their identifiers have in BiGG, VMH, KEGG or MetaCyc, so a group may be only a fragment of its pathway.
Gene identifiers with a prefix, such as mbry:B1812_16085, appear to be sequence matches in KEGG and can belong to other species.

reaction | equation | compartment | EC | gene rule | PMID
Precorrin 5 <=> Precorrin 6X | Precorrin 5 + H2O + S-Adenosyl-L-methionine ⇌ Acetate + Precorrin 6A + S-Adenosyl-homocysteine + 2 H+ | cytosol | 2.1.1.152 | mbry:B1812_16085 | -
Uroporphyrinogen Methyltransferase | UroporphyrinogenIII + 2 S-Adenosyl-L-methionine ⇌ 2 S-Adenosyl-homocysteine + H+ + Precorrin 2 | cytosol | 2.1.1.107 | kmi:VW41_21930 or cnt:JT31_11615 or mcun:NCTC10297_01190 | -
S-Adenosyl-L-Methionine:Cobalt-Precorrin-5B (C1)-Methyltransferase | Cobalt-precorrin 5B + S-Adenosyl-L-methionine ⇌ Cobalt-precorrin 6 + S-Adenosyl-homocysteine + H+ | cytosol | 2.1.1.195 | fpa:FPR_29210 or fpra:CG447_11805 or pth:PTH_0951 | -
S-Adenosyl-L-methionine:uroporphyrin-III C-methyltransferase | Precorrin 2 + NAD ⇌ Sirohydrochlorin + NADH + 2 H+ | cytosol | 1.3.1.76 | kmi:VW41_21930 or mcun:NCTC10297_01190 | -
Sirohydrochlorin Ferrochelatase | Sirohydrochlorin + Fe2+ ⇌ Siroheme + 2 H+ | cytosol | 4.99.1.4 | kmi:VW41_21930 or mcun:NCTC10297_01190 | -
Anaerobic Cobalt Chelatase | Co2+ + Sirohydrochlorin ⇌ Cobalt-precorrin 2 + 2 H+ | cytosol | 4.99.1.3 | kal:KALB_1452 | -
Ferroxidase, Iron Ii:Oxygen Oxidoreductase | 4 Fe2+ + O2 + 4 H+ ⇌ 4 fe3 + 2 H2O | cytosol | 1.16.3.1 | aez:C3E78_12400 or kmi:VW41_21760 or txi:TH3_14525 | -
CobT | Dimethylbenzimidazole + Nicotinate ribonucleotide ⇌ alpha-Ribazole 5'-phosphate + H+ + Niacin | cytosol | 2.4.2.21 | bpsa:BBU_1201 or bpl:BURPS1106A_1037 | -
alpha-ribazole 5-phosphate phosphatase | H2O + alpha-Ribazole 5'-phosphate → alpha-Ribazole + Phosphate | cytosol | 3.1.3.73 | mvz:myaer102_25750 or kre:GWK63_00375 | -
ATP:cobinamide Cobeta-adenosyltransferase | Cobinamide + ATP ⇌ Adenosyl cobinamide + Triphosphate | cytosol | 2.5.1.17 | tto:Thethe_02117 or clap:NCTC11466_01909 | -
ATP:cob(I)yrinic acid-a,c-diamide Cobeta-adenosyltransferase | Cob(I)yrinate diamide + ATP ⇌ Adenosyl cobyrinate diamide + Triphosphate | cytosol | 2.5.1.17 | tto:Thethe_02117 or clap:NCTC11466_01909 | -
Atp:Cob(I)Alamin Co-Beta-Adenosyltransferase | Cbl + ATP ⇌ Calomide + Triphosphate | cytosol | 2.5.1.17 | tto:Thethe_02117 or clap:NCTC11466_01909 | -
adenosylcobyric acid:(R)-1-aminopropan-2-ol ligase (ADP-forming) | 1-Aminopropan-2-ol + ATP + Adenosylcobyric acid ⇌ ADP + Phosphate + H+ + Adenosyl cobinamide | cytosol | 6.3.1.10 | mass:CR152_09760 or thv:ADU37_CDS17790 | -
rxn04413 | GTP + Adenosyl cobinamide ⇌ GDP + H+ + Adenosyl cobinamide phosphate | cytosol | 2.7.1.156 | rqi:C1M55_27020 or reb:XU06_25785 | -
Adenosylcobinamide-Phosphate Synthase | (R)-1-Aminopropan-2-yl phosphate + Adenosylcobyric acid + ATP ⇌ Adenosyl cobinamide phosphate + ADP + Phosphate + H+ | cytosol | 6.3.1.10 | mass:CR152_09760 or thv:ADU37_CDS17790 | -
Adenosyl cobinamide phosphate guanyltransferase | GTP + Adenosyl cobinamide phosphate ⇌ Adenosylcobinamide-GDP + PPi | cytosol | 2.7.7.62 | rqi:C1M55_27020 or reb:XU06_25785 | -
Adenosyl cobinamide kinase | Adenosyl cobinamide + ATP ⇌ Adenosyl cobinamide phosphate + ADP + H+ | cytosol | 2.7.1.156 | rqi:C1M55_27020 or reb:XU06_25785 | -
(S)-4-Amino-5-oxopentanoate 4,5-aminomutase | L-Glutamate1-semialdehyde ⇌ 5-Aminolevulinate | cytosol | 5.4.3.8 | nbr:O3I_016765 or cem:LH23_09210 or nfa:NFA_14400 | -
5-Aminolevulinate hydro-lyase(adding 5-aminolevulinate and | 2 5-Aminolevulinate → Porphobilinogen + 2 H2O + H+ | cytosol | 4.2.1.24 | cnt:JT31_11445 | -
(4-[2-carboxyethyl]-3-[carboxymethyl]pyrrol-2-yl)methyltransferase (hydrolysing) | H2O + 4 Porphobilinogen → 4 NH3 + Hydroxymethylbilane | cytosol | 2.5.1.61, 4.3.1.8 | cem:LH23_06105 | -
Hydroxymethylbilane hydro-lyase(cyclizing) | Hydroxymethylbilane ⇌ H2O + UroporphyrinogenIII | cytosol | 4.2.1.75 | cnt:JT31_11610 | -
Uroporphyrinogen Iii Decarboxylase | 4 H+ + UroporphyrinogenIII → 4 CO2 + CoproporphyrinogenIII | cytosol | 4.1.1.37 | cnt:JT31_11235 | -
Coproporphyrinogen Iii Oxidase | CoproporphyrinogenIII + O2 + 2 H+ → ProtoporphyrinogenIX + 2 H2O + 2 CO2 | cytosol | 1.3.3.3 | cen:LH86_20905 | -
Coproporphyrinogen-Iii:S-Adenosyl-L-Methionine Oxidoreductase(Decarboxylating) | 2 S-Adenosyl-L-methionine + CoproporphyrinogenIII ⇌ 2 5'-Deoxyadenosine + 2 CO2 + 2 L-Methionine + ProtoporphyrinogenIX | cytosol | 1.3.98.3, 1.3.99.22 | cnt:JT31_12340 or slp:Slip_0773 or bhan:CGC63_04135 or ctm:Cabther_A1182 | -
protoporphyrinogen IX:menaquinone oxidoreductase | ProtoporphyrinogenIX + 3 mql7 ⇌ Protoporphyrin + 3 Menaquinol | cytosol | 1.3.5.3 | clap:NCTC11466_04379 | -
Magnesium-protoporphyrin IX chelatase | Mg + H2O + ATP + Protoporphyrin ⇌ Mg-protoporphyrin IX + ADP + Phosphate + 3 H+ | cytosol | 6.6.1.1 | fai:FAD_0586 | -
FCLT | Protoporphyrin + Fe2+ ⇌ Heme + 2 H+ | cytosol | 4.99.1.1 | cnt:JT31_18225 | -
Heme O Biosynthesis | H2O + Heme + Farnesyldiphosphate ⇌ hemeO + PPi + H+ | cytosol | 2.5.1.- | cnt:JT31_07495 | -
Bilirubin:oxygen oxidoreductase | 2 Bilirubin + O2 → 2 Biliverdin + 2 H2O | cytosol | 1.3.3.5 | pue:FV140_01735 | -
NADH:cob(III)alamine oxidoreductase | 2 Vitamin B12r + 2 H2O + NAD + H+ ⇌ 2 Aquacobalamin + NADH | cytosol | 1.16.1.3 | clap:NCTC11466_04385 | -
RXN-10642 | UroporphyrinogenI + 4 H+ → CoproporphyrinogenI + 4 CO2 | cytosol | 4.1.1.37 | cnt:JT31_11235 | -

Genes: mbry:B1812_16085, aez:C3E78_12400, kmi:VW41_21760, txi:TH3_14525, cnt:JT31_11445, cen:LH86_20905, bpsa:BBU_1201, bpl:BURPS1106A_1037, cnt:JT31_12340, slp:Slip_0773, bhan:CGC63_04135, ctm:Cabther_A1182, tto:Thethe_02117, clap:NCTC11466_01909, nbr:O3I_016765, cem:LH23_09210, nfa:NFA_14400, kmi:VW41_21930, mcun:NCTC10297_01190, cnt:JT31_11615, fpa:FPR_29210, fpra:CG447_11805, pth:PTH_0951, cnt:JT31_11610, pue:FV140_01735, clap:NCTC11466_04385, cem:LH23_06105, mass:CR152_09760, thv:ADU37_CDS17790, mvz:myaer102_25750, kre:GWK63_00375, rqi:C1M55_27020, reb:XU06_25785, kal:KALB_1452, clap:NCTC11466_04379, fai:FAD_0586, cnt:JT31_18225, cnt:JT31_07495, cnt:JT31_11235